AGORA2 Escherichia coli 90 0039: ROS detoxification
Organism: Escherichia coli 90 0039
3 reactions and 11 genes.

reaction | equation | compartment | EC | gene rule | PMID
Superoxide Dismutase | 2 H+ + 2 superoxide => Hydrogen peroxide + O2 | cytosol | 1.15.1.1 | BC82_RS03515 or (WP_000007283.1 or BC82_RS15455) or (BC82_RS19875 or BC82_RS15500) or WP_001297064.1 or WP_001296937.1 | -
hydrogen peroxide reductase (thioredoxin) | Hydrogen peroxide + Reduced thioredoxin => 2 H2O + Oxidized thioredoxin | cytosol | 1.11.1.7 | BC82_RS04125 | -
Hydrogen-Peroxide:Hydrogen-Peroxide Oxidoreductase Ec:1.11.1.6 | 2 Hydrogen peroxide => 2 H2O + O2 | cytosol | 1.11.1.6 | (WP_000488340.1 or BC82_RS15020 or BC82_RS03315) or (WP_000488340.1 or BC82_RS15020 or BC82_RS03315) | -

Genes: BC82_RS03515, WP_000007283.1, BC82_RS15455, BC82_RS19875, BC82_RS15500, WP_001297064.1, WP_001296937.1, BC82_RS04125, WP_000488340.1, BC82_RS15020, BC82_RS03315